One subsystem of tarmodelspmobe (hongzhonglu/AlphaGEM), a genome-scale metabolic model of an organism or community that the file does not name: 4 reactions and 14 genes.

- H+ + L-alanine + pimeloyl-CoA -> 8-amino-7-oxononanoate + CO2 + CoA in the cytosol. 8-amino-7-oxononanoate synthase, no gene assigned. PMID 16269718. model.S(601,77) curated (PR #222)
- 8-amino-7-oxononanoate + S-adenosyl-L-methionine <-> 7,8-diaminononanoate + S-adenosyl-4-methylthio-2-oxobutanoate in the cytosol. adenosylmethionine-8-amino-7-oxononanoate transaminase (EC 2.6.1.62), encoded by O74548 or Q9US34 or Q9P7L5 or O13837 or O14192 or O94570 or Q9Y7S6 or O74542 or O42652 or O94431 or O94320 or O94431 or O94562.
- dethiobiotin + polysulphur <-> biotin + 2 H+ in the cytosol. biotin synthase (EC 2.8.1.6), encoded by O59778.
- ATP + biotin + H+ -> biotinyl-5'-AMP + diphosphate in the cytosol. biotin-[acetyl-CoA-carboxylase] ligase (EC 6.3.4.-, 6.3.4.10, 6.3.4.11, 6.3.4.15, 6.3.4.9), encoded by O14353. PMID 9688262.

Subsystem: Biotin metabolism